Glycolysis / Gluconeogenesis in an organism or community that the file does not name
Subsystem of SRR9275414.asm1 (Gibbons-Lab/2021_microbiome_course_data), a genome-scale metabolic model of an organism or community that the file does not name. It holds 29 reactions and 49 genes.
The model file names no subsystems; reactions are grouped by the subsystem or pathway that their identifiers have in BiGG, VMH, KEGG or MetaCyc, so a group may be only a fragment of its pathway.

reaction | equation | compartment | EC | gene rule | PMID
ALCD2y: Alcohol dehydrogenase (ethanol, NADP) | Ethanol + Nicotinamide adenine dinucleotide phosphate ⇌ Acetaldehyde + H+ + Nicotinamide adenine dinucleotide phosphate - reduced | cytosol | 1.1.1.1, 1.1.1.184, 1.1.1.2, 1.1.1.21, 1.1.1.71 | k79_225_10 or k79_355_99 | -
ENO: Enolase | D-Glycerate 2-phosphate ⇌ H2O + Phosphoenolpyruvate | cytosol | 4.2.1.11 | k79_690_32 or k79_858_8 | -
PYK: Pyruvate kinase | ADP + H+ + Phosphoenolpyruvate → ATP + Pyruvate | cytosol | 2.7.1.40 | k79_1147_83 or k79_472_26 | -
LDH_L: L-lactate dehydrogenase | L-Lactate + Nicotinamide adenine dinucleotide ⇌ H+ + Nicotinamide adenine dinucleotide - reduced + Pyruvate | cytosol | 1.1.1.27 | k79_88_19 | -
PDH: Pyruvate dehydrogenase | Coenzyme A + Nicotinamide adenine dinucleotide + Pyruvate → Acetyl-CoA + CO2 + Nicotinamide adenine dinucleotide - reduced | cytosol | 1.2.1.51, 1.2.4.1, 1.8.1.4, 2.3.1.12 | k79_222_31 or k79_801_48 | -
POR_syn: Pyruvate-ferredoxin oxidoreductase | Coenzyme A + 2 Oxidized ferredoxin + Pyruvate → Acetyl-CoA + CO2 + 2 Reduced ferredoxin + H+ | cytosol | 1.2.7.1, 1.2.7.11 | k79_1281_34 or (k79_1281_34 and k79_682_30 and k79_682_32 and k79_682_33) | -
G1PP: Glucose-1-phosphatase | D-Glucose 1-phosphate + H2O → D-Glucose + Phosphate | cytosol | 3.1.3.10 | k79_1168_195 or k79_428_11 | -
GALM1: Aldose 1-epimerase (glucose) | D-Glucose (glc__bD_c) ⇌ D-Glucose (glc__D_c) | cytosol | - | k79_682_16 or k79_903_47 | -
GalMr_2 | Alpha D-glucose ⇌ D-Glucose | cytosol | - | k79_1175_11 | -
HEX1: Hexokinase (D-glucose:ATP) | ATP + D-Glucose → ADP + D-Glucose 6-phosphate + H+ | cytosol | 2.7.1.1, 2.7.1.2 | k79_1141_5 or k79_1146_6 or k79_522_53 | -
PGI: Glucose-6-phosphate isomerase | D-Glucose 6-phosphate ⇌ D-Fructose 6-phosphate | cytosol | 5.3.1.9 | k79_424_37 | -
F6PA: Fructose 6-phosphate aldolase | D-Fructose 6-phosphate ⇌ Dihydroxyacetone + Glyceraldehyde 3-phosphate | cytosol | 4.1.2 | k79_702_6 | -
FBA: Fructose-bisphosphate aldolase | D-Fructose 1,6-bisphosphate ⇌ Dihydroxyacetone phosphate + Glyceraldehyde 3-phosphate | cytosol | 4.1.2.13 | k79_1024_12 or k79_858_22 | -
TPI: Triose-phosphate isomerase | Dihydroxyacetone phosphate ⇌ Glyceraldehyde 3-phosphate | cytosol | 5.3.1.1 | k79_224_12 or k79_350_11 | -
GAPD: Glyceraldehyde-3-phosphate dehydrogenase | Glyceraldehyde 3-phosphate + Nicotinamide adenine dinucleotide + Phosphate ⇌ 3-Phospho-D-glyceroyl phosphate + H+ + Nicotinamide adenine dinucleotide - reduced | cytosol | 1.2.1.12, 1.2.1.59 | k79_1330_11 | -
PGK: Phosphoglycerate kinase | 3-Phospho-D-glycerate + ATP ⇌ 3-Phospho-D-glyceroyl phosphate + ADP | cytosol | 2.7.2.3 | k79_350_11 | -
G6PI3: Glucose 6 phosphate isomerase | Beta D glucose 6 phosphate ⇌ D-Fructose 6-phosphate | cytosol | 5.3.1.9 | k79_424_37 | -
PFK: Phosphofructokinase | ATP + D-Fructose 6-phosphate → ADP + D-Fructose 1,6-bisphosphate + H+ | cytosol | 2.7.1.11 | k79_1024_8 or k79_1147_85 or k79_188_21 or k79_682_47 or (k79_1024_8 and k79_188_21) | -
FBP: Fructose-bisphosphatase | D-Fructose 1,6-bisphosphate + H2O → D-Fructose 6-phosphate + Phosphate | cytosol | 3.1.3.11 | k79_1168_195 or k79_428_52 or k79_588_32 or k79_682_8 | -
PGI1c: Glucose-6-phosphateisomerase,glycosome | Alpha-D-glucose 6 phosphate ⇌ D-Fructose 6-phosphate | cytosol | - | k79_424_37 | -
G1PPpp: Glucose-1-phosphatase | D-Glucose 1-phosphate + H2O → D-Glucose + Phosphate | periplasm | 3.1.3.10 | k79_224_32 | -
GCCc: Glycine-cleavage complex | Dihydrolipolprotein H2S2X + Nicotinamide adenine dinucleotide → H+ + Lipoylprotein S2X + Nicotinamide adenine dinucleotide - reduced | cytosol | 1.8.1.4 | k79_222_31 or k79_801_48 or (k79_222_31 and k79_428_21 and k79_641_16) | -
GLGC: Glucose-1-phosphate adenylyltransferase | ATP + D-Glucose 1-phosphate + H+ → ADPglucose + Diphosphate | cytosol | 2.7.7.27 | k79_646_9 | -
GLUKA_1: Glucokinase/hexokinase (glc-A) | ATP + Alpha D-glucose → ADP + Alpha-D-glucose 6 phosphate + H+ | cytosol | - | k79_1141_5 or k79_1146_6 | -
PGCM: Phosphoglucomutase | D-Glucose 1-phosphate ⇌ Alpha-D-glucose 6 phosphate | cytosol | 5.4.2.2, 5.4.2.5 | k79_211_65 | -
PEPCK_re: Phosphoenolpyruvate carboxykinase (GTP) | GTP + Oxaloacetate → CO2 + GDP + Phosphoenolpyruvate | cytosol | 4.1.1.32 | k79_472_41 | -
PGM: Phosphoglycerate mutase | D-Glycerate 2-phosphate ⇌ 3-Phospho-D-glycerate | cytosol | 5.4.2.1, 5.4.2.11, 5.4.2.12 | k79_1024_11 or k79_269_8 or k79_73_13 or k79_928_10 | -
GLBRAN2: 1,4-alpha-glucan branching enzyme (glycogen -> bglycogen) | Glycogen C6H10O5 → Branching glycogen | cytosol | 2.4.1.18 | k79_225_54 or k79_355_236 | -
GLDBRAN2: Glycogen debranching enzyme (bglycogen -> glycogen) | Branching glycogen → Glycogen C6H10O5 | cytosol | 2.4.1.18 | k79_1281_74 or k79_702_4 | -